modelSCE_Hemoglobin (edkerk/pcSecYeastSpecies): Reactions with no subsystem (part 49 of 121)
Organism: Saccharomyces cerevisiae S288C
21256 reactions and 874 genes.

10449. YCL001W_COPII_TransM_ERGL1B_sec_Sec12p_Sar1p_Sec23p_Sec24p_Bet1p_Bos1p_complex Pre budding complex forming for soluble proteins
   H2O + GTP + YCL001W -> H+ + phosphate + GDP + YCL001W_COP_coated  (endoplasmic reticulum)

10450. YCL001W Mature
   YCL001W -> YCL001W_mature  (Golgi)

10451. YCR017C_GPI_the luminal part of the protein is attached to a GPI anchor via a phosphoethanolaminethe luminal part of the protein is attached to a GPI anchor via a phosphoethanolamine_GPIR_complex
   6-O-2-O-((2-aminoethyl)phosphoryl)-alpha-D-mannosyl-(1-2)-{alpha-D-mannosyl-2-O-((2-aminoethyl)phosphoryl)-(1-2)-alpha-D-mannosyl-(1-6)-2-O-((2-aminoethyl)phosphoryl)-alpha-D-mannosyl-(1-4)-alpha-D-glucosaminyl}-O-acyl-1-phosphatidyl-1D-myo-inositol + YCR017C -> H2O + YCR017C_GPI_G1  (endoplasmic reticulum)

10452. YCR017C_GPI_removal of the unsaturated acyl chain at the sn-2 position of diacylglycerol to form lyso-GPI_Per1p
   H2O + YCR017C_GPI_G2 -> oleate + YCR017C_GPI_G3  (endoplasmic reticulum)

10453. YCR017C_GPI_C26 saturated acyl chain is transferred to the sn-2 position_Gup1p
   hexacosanoyl-CoA + YCR017C_GPI_G3 -> H+ + coenzyme A + YCR017C_GPI_G4  (endoplasmic reticulum)

10454. YCR017C_degradation_misfolding_c
   YCR017C_misfolding -> YCR017C_subunit  (cytoplasm)

10455. r_YCR017C_subunit_degradation
   1211 H2O + 1211 ATP + YCR017C_subunit -> 1211 H+ + 1211 phosphate + 41 L-glutamate + 24 L-methionine + 60 L-alanine + 25 L-glutamine + 1211 ADP + 41 L-aspartate + 65 L-glycine + 31 L-arginine + 33 L-asparagine + 69 L-serine + 8 L-cysteine + 24 L-histidine + 67 L-isoleucine + 40 L-proline + 62 L-threonine + 23 L-tryptophan + 54 L-tyrosine + 106 L-leucine + 33 L-lysine + 63 L-phenylalanine + 64 L-valine  (cytoplasm)

10456. YCR017C GPI G6 M8 GLNG Golgi N linked glycosylation I sec Och1p complex
   5 GDP-alpha-D-mannose + YCR017C_GPI_G6_M8 -> 5 GDP + YCR017C_GPI_G6_M8_GNG_G1  (Golgi)

10457. YCR017C GPI G6 M8 GLNG Golgi N linked glycosylation II sec MPOLI complex
   45 GDP-alpha-D-mannose + YCR017C_GPI_G6_M8_GNG_G1 -> 45 GDP + YCR017C_GPI_G6_M8_GNG_G2  (Golgi)

10458. YCR017C GPI G6 M8 GLNG Golgi N linked glycosylation III sec MPoLII complex
   150 GDP-alpha-D-mannose + YCR017C_GPI_G6_M8_GNG_G2 -> 150 GDP + YCR017C_GPI_G6_M8_GNG_G3  (Golgi)

10459. YCR017C GPI G6 M8 GLNG Golgi N linked glycosylation II sec Mnn1p Mnn2p Mnn5p complex
   5 GDP-alpha-D-mannose + YCR017C_GPI_G6_M8_GNG_G3 -> 5 GDP + YCR017C_GPI_G6_M8_GNG_G4  (Golgi)

10460. YCR017C_GPI_G6_M8_GNG_G4 Mature
   YCR017C_GPI_G6_M8_GNG_G4 -> YCR017C_GPI_G6_M8_GNG_G4_mature  (Golgi)

10461. YCR044C ERAD misfold sec Kar2p complex
   9 H2O + 9 ATP + YCR044C -> 9 H+ + 9 phosphate + 9 ADP + YCR044C_misf  (endoplasmic reticulum)

10462. YCR044C_ERAD2B
   YCR044C_misf -> YCR044C_misf_G1  (endoplasmic reticulum)

10463. YCR044C_ER no real function3
   YCR044C_misf_G1 -> YCR044C_misf_G2  (endoplasmic reticulum)

10464. YCR044C_ER no real function4
   YCR044C_misf_G2 -> YCR044C_misf_G3  (endoplasmic reticulum)

10465. YCR044C_GPImisfoldII
   YCR044C_misf_G3 -> YCR044C_misf_G4  (endoplasmic reticulum)

10466. YCR044C sec Cue1p Ubc6p Ubc7p Hrd1p Hrd3p Der1p complex
   YCR044C_misf_G4 -> YCR044C_misf_G5  (endoplasmic reticulum)

10467. YCR044C_ERADM2_sec_Cue1p_Ubc6p_Ubc7p_Doa10p_complex
   YCR044C_misf_G4 -> YCR044C_misf_G5  (endoplasmic reticulum)

10468. YCR044C_cycle_accumulation
   YCR044C_misf -> YCR044C_misf2  (endoplasmic reticulum)

10469. YCR044C cycle accumulation sec acc kar2p complex
   90 H2O + 90 ATP + YCR044C_misf2 -> 90 H+ + 90 phosphate + 90 ADP + YCR044C_misfolding_acc  (endoplasmic reticulum)

10470. YCR044C ERAD sec Dsk2p Rad23p Uba1p complex
   YCR044C_misf_G6 -> YCR044C_misfolding  (cytoplasm)

10471. YCR044C_degradation_misfolding_c
   YCR044C_misfolding -> YCR044C_subunit  (cytoplasm)

10472. r_YCR044C_subunit_degradation
   436 H2O + 436 ATP + YCR044C_subunit -> 436 H+ + 436 phosphate + 16 L-glutamate + 10 L-methionine + 19 L-alanine + 13 L-glutamine + 436 ADP + 18 L-aspartate + 11 L-glycine + 17 L-arginine + 12 L-asparagine + 19 L-serine + 10 L-cysteine + 10 L-histidine + 31 L-isoleucine + 9 L-proline + 18 L-threonine + 11 L-tryptophan + 22 L-tyrosine + 33 L-leucine + 13 L-lysine + 32 L-phenylalanine + 13 L-valine  (cytoplasm)

10473. YCR044C_COPII_TransM_ERGL1B_sec_Sec12p_Sar1p_Sec23p_Sec24p_Bet1p_Bos1p_complex Pre budding complex forming for soluble proteins
   H2O + GTP + YCR044C -> H+ + phosphate + GDP + YCR044C_COP_coated  (endoplasmic reticulum)

10474. YCR044C Mature
   YCR044C -> YCR044C_mature  (Golgi)

10475. YCR067C_degradation_misfolding_c
   YCR067C_misfolding -> YCR067C_subunit  (cytoplasm)

10476. r_YCR067C_subunit_degradation
   1357 H2O + 1357 ATP + YCR067C_subunit -> 1357 H+ + 1357 phosphate + 71 L-glutamate + 16 L-methionine + 66 L-alanine + 21 L-glutamine + 1357 ADP + 55 L-aspartate + 33 L-glycine + 25 L-arginine + 62 L-asparagine + 193 L-serine + 2 L-cysteine + 17 L-histidine + 74 L-isoleucine + 48 L-proline + 102 L-threonine + 2 L-tryptophan + 16 L-tyrosine + 77 L-leucine + 44 L-lysine + 43 L-phenylalanine + 78 L-valine  (cytoplasm)

10477. YCR067C M8 GLNG Golgi N linked glycosylation I sec Och1p complex
   3 GDP-alpha-D-mannose + YCR067C_M8 -> 3 GDP + YCR067C_M8_GNG_G1  (Golgi)

10478. YCR067C M8 GLNG Golgi N linked glycosylation II sec MPOLI complex
   27 GDP-alpha-D-mannose + YCR067C_M8_GNG_G1 -> 27 GDP + YCR067C_M8_GNG_G2  (Golgi)

10479. YCR067C M8 GLNG Golgi N linked glycosylation III sec MPoLII complex
   90 GDP-alpha-D-mannose + YCR067C_M8_GNG_G2 -> 90 GDP + YCR067C_M8_GNG_G3  (Golgi)

10480. YCR067C M8 GLNG Golgi N linked glycosylation II sec Mnn1p Mnn2p Mnn5p complex
   3 GDP-alpha-D-mannose + YCR067C_M8_GNG_G3 -> 3 GDP + YCR067C_M8_GNG_G4  (Golgi)

10481. YCR067C_M8_GNG_G4 Mature
   YCR067C_M8_GNG_G4 -> YCR067C_M8_GNG_G4_mature  (Golgi)

10482. YDL092W folding into n
   YDL092W_peptide -> YDL092W_folding  (nucleus)

10483. YDL092W Misfolding
   YDL092W_folding -> YDL092W_misfolding  (nucleus)

10484. YDL092W Misfolding
   YDL092W_misfolding -> YDL092W_subunit  (nucleus)

10485. YDL126C ERAD misfold sec Kar2p complex
   21 H2O + 21 ATP + YDL126C -> 21 H+ + 21 phosphate + 21 ADP + YDL126C_misf  (endoplasmic reticulum)

10486. YDL126C_ERAD2B
   YDL126C_misf -> YDL126C_misf_G1  (endoplasmic reticulum)

10487. YDL126C_ER no real function3
   YDL126C_misf_G1 -> YDL126C_misf_G2  (endoplasmic reticulum)

10488. YDL126C_ER no real function4
   YDL126C_misf_G2 -> YDL126C_misf_G3  (endoplasmic reticulum)

10489. YDL126C_GPImisfoldII
   YDL126C_misf_G3 -> YDL126C_misf_G4  (endoplasmic reticulum)

10490. YDL126C_Survaliancecplx formation of misfoled protein_Yos9p_Hrd3p_Hrd1p_Usa1p_Der1p
   YDL126C_misf_G4 -> YDL126C_misf_G5  (endoplasmic reticulum)

10491. YDL126C_cycle_accumulation
   YDL126C_misf -> YDL126C_misf2  (endoplasmic reticulum)

10492. YDL126C cycle accumulation sec acc kar2p complex
   210 H2O + 210 ATP + YDL126C_misf2 -> 210 H+ + 210 phosphate + 210 ADP + YDL126C_misfolding_acc  (endoplasmic reticulum)

10493. YDL126C ERAD sec Dsk2p Rad23p Uba1p complex
   YDL126C_misf_G6 -> YDL126C_misfolding  (cytoplasm)

10494. YDL126C_degradation_misfolding_c
   YDL126C_misfolding -> YDL126C_subunit  (cytoplasm)

10495. r_YDL126C_subunit_degradation
   1085 H2O + 1085 ATP + YDL126C_subunit -> 1085 H+ + 1085 phosphate + 73 L-glutamate + 24 L-methionine + 81 L-alanine + 20 L-glutamine + 1085 ADP + 69 L-aspartate + 59 L-glycine + 51 L-arginine + 42 L-asparagine + 40 L-serine + 4 L-cysteine + 11 L-histidine + 51 L-isoleucine + 41 L-proline + 39 L-threonine + 3 L-tryptophan + 18 L-tyrosine + 69 L-leucine + 49 L-lysine + 28 L-phenylalanine + 64 L-valine  (cytoplasm)

10496. YDL126C_s_COPII_normal_ERGL1A_sec_Sec12p_Sar1p_Sec23p_Sec24p_Erv29p_Bet1p_Bos1p_complex Pre budding complex forming for soluble proteins
   H2O + GTP + YDL126C -> H+ + phosphate + GDP + YDL126C_COP_coated  (endoplasmic reticulum)

10497. YDL126C Mature
   YDL126C -> YDL126C_mature  (Golgi)

10498. YDL126C_mature_GLER3_final demand
   YDL126C_mature -> YDL126C_folding  (endoplasmic reticulum)

10499. YDL145C ERAD misfold sec Kar2p complex
   30 H2O + 30 ATP + YDL145C -> 30 H+ + 30 phosphate + 30 ADP + YDL145C_misf  (endoplasmic reticulum)

10500. YDL145C_ERAD2B
   YDL145C_misf -> YDL145C_misf_G1  (endoplasmic reticulum)

10501. YDL145C_ER no real function3
   YDL145C_misf_G1 -> YDL145C_misf_G2  (endoplasmic reticulum)

10502. YDL145C_ER no real function4
   YDL145C_misf_G2 -> YDL145C_misf_G3  (endoplasmic reticulum)

10503. YDL145C_GPImisfoldII
   YDL145C_misf_G3 -> YDL145C_misf_G4  (endoplasmic reticulum)

10504. YDL145C_Survaliancecplx formation of misfoled protein_Yos9p_Hrd3p_Hrd1p_Usa1p_Der1p
   YDL145C_misf_G4 -> YDL145C_misf_G5  (endoplasmic reticulum)

10505. YDL145C_cycle_accumulation
   YDL145C_misf -> YDL145C_misf2  (endoplasmic reticulum)

10506. YDL145C cycle accumulation sec acc kar2p complex
   300 H2O + 300 ATP + YDL145C_misf2 -> 300 H+ + 300 phosphate + 300 ADP + YDL145C_misfolding_acc  (endoplasmic reticulum)

10507. YDL145C ERAD sec Dsk2p Rad23p Uba1p complex
   YDL145C_misf_G6 -> YDL145C_misfolding  (cytoplasm)

10508. YDL145C_degradation_misfolding_c
   YDL145C_misfolding -> YDL145C_subunit  (cytoplasm)

10509. r_YDL145C_subunit_degradation
   1561 H2O + 1561 ATP + YDL145C_subunit -> 1561 H+ + 1561 phosphate + 86 L-glutamate + 20 L-methionine + 91 L-alanine + 52 L-glutamine + 1561 ADP + 75 L-aspartate + 62 L-glycine + 55 L-arginine + 55 L-asparagine + 81 L-serine + 11 L-cysteine + 30 L-histidine + 82 L-isoleucine + 51 L-proline + 67 L-threonine + 19 L-tryptophan + 38 L-tyrosine + 112 L-leucine + 79 L-lysine + 52 L-phenylalanine + 84 L-valine  (cytoplasm)

10510. YDL145C_s_COPII_normal_ERGL1A_sec_Sec12p_Sar1p_Sec23p_Sec24p_Erv29p_Bet1p_Bos1p_complex Pre budding complex forming for soluble proteins
   H2O + GTP + YDL145C -> H+ + phosphate + GDP + YDL145C_COP_coated  (endoplasmic reticulum)

10511. YDL145C Mature
   YDL145C -> YDL145C_mature  (Golgi)

10512. YDL192W ERAD misfold sec Kar2p complex
   5 H2O + 5 ATP + YDL192W -> 5 H+ + 5 phosphate + 5 ADP + YDL192W_misf  (endoplasmic reticulum)

10513. YDL192W_ERAD2B
   YDL192W_misf -> YDL192W_misf_G1  (endoplasmic reticulum)

10514. YDL192W_ER no real function3
   YDL192W_misf_G1 -> YDL192W_misf_G2  (endoplasmic reticulum)

10515. YDL192W_ER no real function4
   YDL192W_misf_G2 -> YDL192W_misf_G3  (endoplasmic reticulum)

10516. YDL192W_GPImisfoldII
   YDL192W_misf_G3 -> YDL192W_misf_G4  (endoplasmic reticulum)

10517. YDL192W_Survaliancecplx formation of misfoled protein_Yos9p_Hrd3p_Hrd1p_Usa1p_Der1p
   YDL192W_misf_G4 -> YDL192W_misf_G5  (endoplasmic reticulum)

10518. YDL192W_cycle_accumulation
   YDL192W_misf -> YDL192W_misf2  (endoplasmic reticulum)

10519. YDL192W cycle accumulation sec acc kar2p complex
   50 H2O + 50 ATP + YDL192W_misf2 -> 50 H+ + 50 phosphate + 50 ADP + YDL192W_misfolding_acc  (endoplasmic reticulum)

10520. YDL192W ERAD sec Dsk2p Rad23p Uba1p complex
   YDL192W_misf_G6 -> YDL192W_misfolding  (cytoplasm)

10521. YDL192W_degradation_misfolding_c
   YDL192W_misfolding -> YDL192W_subunit  (cytoplasm)

10522. r_YDL192W_subunit_degradation
   235 H2O + 235 ATP + YDL192W_subunit -> 235 H+ + 235 phosphate + 14 L-glutamate + 7 L-methionine + 11 L-alanine + 5 L-glutamine + 235 ADP + 7 L-aspartate + 15 L-glycine + 12 L-arginine + 12 L-asparagine + 12 L-serine + L-cysteine + 2 L-histidine + 11 L-isoleucine + 3 L-proline + 12 L-threonine + 5 L-tryptophan + 5 L-tyrosine + 19 L-leucine + 9 L-lysine + 8 L-phenylalanine + 12 L-valine  (cytoplasm)

10523. YDL192W_s_COPII_normal_ERGL1A_sec_Sec12p_Sar1p_Sec23p_Sec24p_Erv29p_Bet1p_Bos1p_complex Pre budding complex forming for soluble proteins
   H2O + GTP + YDL192W -> H+ + phosphate + GDP + YDL192W_COP_coated  (endoplasmic reticulum)

10524. YDL192W Mature
   YDL192W -> YDL192W_mature  (Golgi)

10525. YDL192W mature transportFromGolgiToOthercompartment
   YDL192W_mature -> YDL192W_folding  (Golgi)

10526. sec_Arf1p_Gea1p_Gea2p_Rer1p_Erd2p_Cop1p_Sec26p_Sec27p_Sec21p_Ret2p_Sec28p_Ret3p_complex_formation
   YDL192W_folding [Golgi] + YJR031C_folding [cytoplasm] + YEL022W_folding [cytoplasm] + YDL145C_folding [Golgi membrane] + YGL137W_folding [Golgi] + YFR051C_folding [Golgi] + YIL076W_folding [Golgi] + YCL001W_folding [Golgi membrane] + YBL040C_folding [endoplasmic reticulum membrane] + YDR238C_folding [Golgi] + YNL287W_folding [Golgi membrane] + YPL010W_folding [Golgi] -> sec_Arf1p_Gea1p_Gea2p_Rer1p_Erd2p_Cop1p_Sec26p_Sec27p_Sec21p_Ret2p_Sec28p_Ret3p_complex [Golgi membrane]

10527. sec_Apl6p_Aps3p_Apm3p_Apl5p_Vam3p_Clc1p_Chc1p_Arf1p_Swa2p_Vps1p_complex_formation
   YDL192W_folding [Golgi] + YOR106W_folding [vacuolar membrane] + YDR320C_folding [cytoplasm] + YGR261C_folding [cytoplasm] + YJL024C_folding [cytoplasm] + YBR288C_folding [cytoplasm] + YPL195W_folding [cytoplasm] + YGR167W_folding [cytoplasm] + YGL206C_folding [cytoplasm] + YKR001C_folding [cytoplasm] -> sec_Apl6p_Aps3p_Apm3p_Apl5p_Vam3p_Clc1p_Chc1p_Arf1p_Swa2p_Vps1p_complex [cytoplasm]

10528. sec_Gga1p_Gga2p_Arf1p_Apl4p_Apl2p_Apm1p_Aps1p_Chc1p_Clc1p_Pep12p_Vps45p_Vps5p_Swa2p_complex_formation
   YDL192W_folding [Golgi] + YDR320C_folding [cytoplasm] + YGR167W_folding [cytoplasm] + YGL206C_folding [cytoplasm] + YDR358W_folding [Golgi] + YHR108W_folding [Golgi] + YPR029C_folding [Golgi] + YKL135C_folding [cell envelope] + YPL259C_folding [cytoplasm] + YLR170C_folding [cytoplasm] + YOR036W_folding [vacuole] + YGL095C_folding [cytoplasm] + YOR069W_folding [Golgi membrane] -> sec_Gga1p_Gga2p_Arf1p_Apl4p_Apl2p_Apm1p_Aps1p_Chc1p_Clc1p_Pep12p_Vps45p_Vps5p_Swa2p_complex [cytoplasm]

10529. sec_Arf1p_Sec3p_Sec5p_Sec6p_Sec8p_Sec10p_Sec15p_Exo70p_Exo84p_Sec4p_Chc1p_Clc1p_complex_formation
   YDR166C_folding [cytoplasm] + YDL192W_folding [Golgi] + YGR167W_folding [cytoplasm] + YGL206C_folding [cytoplasm] + YER008C_folding [cytoplasm] + YIL068C_folding [cytoplasm] + YPR055W_folding [cytoplasm] + YLR166C_folding [cytoplasm] + YGL233W_folding [cytoplasm] + YJL085W_folding [cytoplasm] + YBR102C_folding [cytoplasm] + YFL005W_folding [cytoplasm] -> sec_Arf1p_Sec3p_Sec5p_Sec6p_Sec8p_Sec10p_Sec15p_Exo70p_Exo84p_Sec4p_Chc1p_Clc1p_complex [cytoplasm]

10530. sec_Arf1p_Pep12p_Swa2p_Chc1p_Clc1p_Apl4p_Apl2p_Apm1p_Aps1p_complex_formation
   YDL192W_folding [Golgi] + YDR320C_folding [cytoplasm] + YGR167W_folding [cytoplasm] + YGL206C_folding [cytoplasm] + YPR029C_folding [Golgi] + YKL135C_folding [cell envelope] + YPL259C_folding [cytoplasm] + YLR170C_folding [cytoplasm] + YOR036W_folding [vacuole] -> sec_Arf1p_Pep12p_Swa2p_Chc1p_Clc1p_Apl4p_Apl2p_Apm1p_Aps1p_complex [cytoplasm]

10531. YDL232W ERAD misfold sec Kar2p complex
   H2O + ATP + YDL232W -> H+ + phosphate + ADP + YDL232W_misf  (endoplasmic reticulum)

10532. YDL232W_ERAD2B
   YDL232W_misf -> YDL232W_misf_G1  (endoplasmic reticulum)

10533. YDL232W_ER no real function3
   YDL232W_misf_G1 -> YDL232W_misf_G2  (endoplasmic reticulum)

10534. YDL232W_ER no real function4
   YDL232W_misf_G2 -> YDL232W_misf_G3  (endoplasmic reticulum)

10535. YDL232W_GPImisfoldII
   YDL232W_misf_G3 -> YDL232W_misf_G4  (endoplasmic reticulum)

10536. YDL232W sec Cue1p Ubc6p Ubc7p Hrd1p Hrd3p Der1p complex
   YDL232W_misf_G4 -> YDL232W_misf_G5  (endoplasmic reticulum)

10537. YDL232W_ERADM2_sec_Cue1p_Ubc6p_Ubc7p_Doa10p_complex
   YDL232W_misf_G4 -> YDL232W_misf_G5  (endoplasmic reticulum)

10538. YDL232W_cycle_accumulation
   YDL232W_misf -> YDL232W_misf2  (endoplasmic reticulum)

10539. YDL232W cycle accumulation sec acc kar2p complex
   10 H2O + 10 ATP + YDL232W_misf2 -> 10 H+ + 10 phosphate + 10 ADP + YDL232W_misfolding_acc  (endoplasmic reticulum)

10540. YDL232W ERAD sec Dsk2p Rad23p Uba1p complex
   YDL232W_misf_G6 -> YDL232W_misfolding  (cytoplasm)

10541. YDL232W_degradation_misfolding_c
   YDL232W_misfolding -> YDL232W_subunit  (cytoplasm)

10542. r_YDL232W_subunit_degradation
   19 H2O + 19 ATP + YDL232W_subunit -> 19 H+ + 19 phosphate + 2 L-methionine + L-alanine + 19 ADP + L-aspartate + L-asparagine + 2 L-serine + L-histidine + 2 L-isoleucine + L-proline + L-threonine + L-tyrosine + L-lysine + 2 L-valine  (cytoplasm)

10543. YDL232W_COPII_TransM_ERGL1B_sec_Sec12p_Sar1p_Sec23p_Sec24p_Bet1p_Bos1p_complex Pre budding complex forming for soluble proteins
   H2O + GTP + YDL232W -> H+ + phosphate + GDP + YDL232W_COP_coated  (endoplasmic reticulum)

10544. YDL232W Mature
   YDL232W -> YDL232W_mature  (Golgi)

10545. YDR057W_DSB_PDI_BIP_NEFS_complex Formation of folding complex with Kar2ATP and disulfide bond formation
   13.575 H2O + 13.575 ATP + YDR057W -> 13.575 H+ + 13.575 phosphate + 13.575 ADP + YDR057W_Kar2ATPcplx  (endoplasmic reticulum)

10546. YDR057W_degradation_misfolding_c
   YDR057W_misfolding -> YDR057W_subunit  (cytoplasm)

10547. r_YDR057W_subunit_degradation
   677 H2O + 677 ATP + YDR057W_subunit -> 677 H+ + 677 phosphate + 50 L-glutamate + 13 L-methionine + 22 L-alanine + 19 L-glutamine + 677 ADP + 37 L-aspartate + 29 L-glycine + 19 L-arginine + 46 L-asparagine + 38 L-serine + 9 L-cysteine + 8 L-histidine + 43 L-isoleucine + 14 L-proline + 31 L-threonine + 5 L-tryptophan + 18 L-tyrosine + 45 L-leucine + 26 L-lysine + 21 L-phenylalanine + 29 L-valine  (cytoplasm)

10548. YDR057W DSB M8 GLNG Golgi N linked glycosylation I sec Och1p complex
   3 GDP-alpha-D-mannose + YDR057W_DSB_M8 -> 3 GDP + YDR057W_DSB_M8_GNG_G1  (Golgi)

10549. YDR057W DSB M8 GLNG Golgi N linked glycosylation II sec MPOLI complex
   27 GDP-alpha-D-mannose + YDR057W_DSB_M8_GNG_G1 -> 27 GDP + YDR057W_DSB_M8_GNG_G2  (Golgi)

10550. YDR057W DSB M8 GLNG Golgi N linked glycosylation III sec MPoLII complex
   90 GDP-alpha-D-mannose + YDR057W_DSB_M8_GNG_G2 -> 90 GDP + YDR057W_DSB_M8_GNG_G3  (Golgi)

10551. YDR057W DSB M8 GLNG Golgi N linked glycosylation II sec Mnn1p Mnn2p Mnn5p complex
   3 GDP-alpha-D-mannose + YDR057W_DSB_M8_GNG_G3 -> 3 GDP + YDR057W_DSB_M8_GNG_G4  (Golgi)

10552. YDR057W_DSB_M8_GNG_G4 Mature
   YDR057W_DSB_M8_GNG_G4 -> YDR057W_DSB_M8_GNG_G4_mature  (Golgi)

10553. YDR086C ERAD misfold sec Kar2p complex
   2 H2O + 2 ATP + YDR086C -> 2 H+ + 2 phosphate + 2 ADP + YDR086C_misf  (endoplasmic reticulum)

10554. YDR086C_ERAD2B
   YDR086C_misf -> YDR086C_misf_G1  (endoplasmic reticulum)

10555. YDR086C_ER no real function3
   YDR086C_misf_G1 -> YDR086C_misf_G2  (endoplasmic reticulum)

10556. YDR086C_ER no real function4
   YDR086C_misf_G2 -> YDR086C_misf_G3  (endoplasmic reticulum)

10557. YDR086C_GPImisfoldII
   YDR086C_misf_G3 -> YDR086C_misf_G4  (endoplasmic reticulum)

10558. YDR086C sec Cue1p Ubc6p Ubc7p Hrd1p Hrd3p Der1p complex
   YDR086C_misf_G4 -> YDR086C_misf_G5  (endoplasmic reticulum)

10559. YDR086C_ERADM2_sec_Cue1p_Ubc6p_Ubc7p_Doa10p_complex
   YDR086C_misf_G4 -> YDR086C_misf_G5  (endoplasmic reticulum)

10560. YDR086C_cycle_accumulation
   YDR086C_misf -> YDR086C_misf2  (endoplasmic reticulum)

10561. YDR086C cycle accumulation sec acc kar2p complex
   20 H2O + 20 ATP + YDR086C_misf2 -> 20 H+ + 20 phosphate + 20 ADP + YDR086C_misfolding_acc  (endoplasmic reticulum)

10562. YDR086C ERAD sec Dsk2p Rad23p Uba1p complex
   YDR086C_misf_G6 -> YDR086C_misfolding  (cytoplasm)

10563. YDR086C_degradation_misfolding_c
   YDR086C_misfolding -> YDR086C_subunit  (cytoplasm)

10564. r_YDR086C_subunit_degradation
   104 H2O + 104 ATP + YDR086C_subunit -> 104 H+ + 104 phosphate + 8 L-glutamate + 2 L-methionine + 7 L-alanine + 3 L-glutamine + 104 ADP + L-aspartate + 6 L-glycine + 3 L-arginine + 2 L-asparagine + 2 L-serine + L-cysteine + L-histidine + 10 L-isoleucine + 3 L-proline + 2 L-threonine + 3 L-tyrosine + 4 L-leucine + 11 L-lysine + 3 L-phenylalanine + 9 L-valine  (cytoplasm)

10565. YDR086C_COPII_TransM_ERGL1B_sec_Sec12p_Sar1p_Sec23p_Sec24p_Bet1p_Bos1p_complex Pre budding complex forming for soluble proteins
   H2O + GTP + YDR086C -> H+ + phosphate + GDP + YDR086C_COP_coated  (endoplasmic reticulum)

10566. YDR086C Mature
   YDR086C -> YDR086C_mature  (Golgi)

10567. YDR238C ERAD misfold sec Kar2p complex
   24 H2O + 24 ATP + YDR238C -> 24 H+ + 24 phosphate + 24 ADP + YDR238C_misf  (endoplasmic reticulum)

10568. YDR238C_ERAD2B
   YDR238C_misf -> YDR238C_misf_G1  (endoplasmic reticulum)

10569. YDR238C_ER no real function3
   YDR238C_misf_G1 -> YDR238C_misf_G2  (endoplasmic reticulum)

10570. YDR238C_ER no real function4
   YDR238C_misf_G2 -> YDR238C_misf_G3  (endoplasmic reticulum)

10571. YDR238C_GPImisfoldII
   YDR238C_misf_G3 -> YDR238C_misf_G4  (endoplasmic reticulum)

10572. YDR238C_Survaliancecplx formation of misfoled protein_Yos9p_Hrd3p_Hrd1p_Usa1p_Der1p
   YDR238C_misf_G4 -> YDR238C_misf_G5  (endoplasmic reticulum)

10573. YDR238C_cycle_accumulation
   YDR238C_misf -> YDR238C_misf2  (endoplasmic reticulum)

10574. YDR238C cycle accumulation sec acc kar2p complex
   240 H2O + 240 ATP + YDR238C_misf2 -> 240 H+ + 240 phosphate + 240 ADP + YDR238C_misfolding_acc  (endoplasmic reticulum)

10575. YDR238C ERAD sec Dsk2p Rad23p Uba1p complex
   YDR238C_misf_G6 -> YDR238C_misfolding  (cytoplasm)

10576. YDR238C_degradation_misfolding_c
   YDR238C_misfolding -> YDR238C_subunit  (cytoplasm)

10577. r_YDR238C_subunit_degradation
   1264 H2O + 1264 ATP + YDR238C_subunit -> 1264 H+ + 1264 phosphate + 73 L-glutamate + 21 L-methionine + 76 L-alanine + 34 L-glutamine + 1264 ADP + 63 L-aspartate + 33 L-glycine + 37 L-arginine + 53 L-asparagine + 65 L-serine + 10 L-cysteine + 20 L-histidine + 76 L-isoleucine + 33 L-proline + 56 L-threonine + 5 L-tryptophan + 23 L-tyrosine + 112 L-leucine + 74 L-lysine + 33 L-phenylalanine + 77 L-valine  (cytoplasm)

10578. YDR238C_s_COPII_normal_ERGL1A_sec_Sec12p_Sar1p_Sec23p_Sec24p_Erv29p_Bet1p_Bos1p_complex Pre budding complex forming for soluble proteins
   H2O + GTP + YDR238C -> H+ + phosphate + GDP + YDR238C_COP_coated  (endoplasmic reticulum)

10579. YDR238C Mature
   YDR238C -> YDR238C_mature  (Golgi)

10580. YDR238C mature transportFromGolgiToOthercompartment
   YDR238C_mature -> YDR238C_folding  (Golgi)

10581. YDR245W ERAD misfold sec Kar2p complex
   10 H2O + 10 ATP + YDR245W -> 10 H+ + 10 phosphate + 10 ADP + YDR245W_misf  (endoplasmic reticulum)

10582. YDR245W_ERAD2B
   YDR245W_misf -> YDR245W_misf_G1  (endoplasmic reticulum)

10583. YDR245W_ER no real function3
   YDR245W_misf_G1 -> YDR245W_misf_G2  (endoplasmic reticulum)

10584. YDR245W_ER no real function4
   YDR245W_misf_G2 -> YDR245W_misf_G3  (endoplasmic reticulum)

10585. YDR245W_GPImisfoldII
   YDR245W_misf_G3 -> YDR245W_misf_G4  (endoplasmic reticulum)

10586. YDR245W sec Cue1p Ubc6p Ubc7p Hrd1p Hrd3p Der1p complex
   YDR245W_misf_G4 -> YDR245W_misf_G5  (endoplasmic reticulum)

10587. YDR245W_ERADM2_sec_Cue1p_Ubc6p_Ubc7p_Doa10p_complex
   YDR245W_misf_G4 -> YDR245W_misf_G5  (endoplasmic reticulum)

10588. YDR245W_cycle_accumulation
   YDR245W_misf -> YDR245W_misf2  (endoplasmic reticulum)

10589. YDR245W cycle accumulation sec acc kar2p complex
   100 H2O + 100 ATP + YDR245W_misf2 -> 100 H+ + 100 phosphate + 100 ADP + YDR245W_misfolding_acc  (endoplasmic reticulum)

10590. YDR245W ERAD sec Dsk2p Rad23p Uba1p complex
   YDR245W_misf_G6 -> YDR245W_misfolding  (cytoplasm)

10591. YDR245W_degradation_misfolding_c
   YDR245W_misfolding -> YDR245W_subunit  (cytoplasm)

10592. r_YDR245W_subunit_degradation
   483 H2O + 483 ATP + YDR245W_subunit -> 483 H+ + 483 phosphate + 29 L-glutamate + 10 L-methionine + 15 L-alanine + 10 L-glutamine + 483 ADP + 20 L-aspartate + 19 L-glycine + 26 L-arginine + 20 L-asparagine + 33 L-serine + 5 L-cysteine + 6 L-histidine + 23 L-isoleucine + 14 L-proline + 16 L-threonine + 18 L-tryptophan + 18 L-tyrosine + 37 L-leucine + 25 L-lysine + 20 L-phenylalanine + 9 L-valine  (cytoplasm)

10593. YDR245W_COPII_TransM_ERGL1B_sec_Sec12p_Sar1p_Sec23p_Sec24p_Bet1p_Bos1p_complex Pre budding complex forming for soluble proteins
   H2O + GTP + YDR245W -> H+ + phosphate + GDP + YDR245W_COP_coated  (endoplasmic reticulum)

10594. YDR245W Mature
   YDR245W -> YDR245W_mature  (Golgi)

10595. YDR246W ERAD misfold sec Kar2p complex
   6 H2O + 6 ATP + YDR246W -> 6 H+ + 6 phosphate + 6 ADP + YDR246W_misf  (endoplasmic reticulum)

10596. YDR246W_ERAD2B
   YDR246W_misf -> YDR246W_misf_G1  (endoplasmic reticulum)

10597. YDR246W_ER no real function3
   YDR246W_misf_G1 -> YDR246W_misf_G2  (endoplasmic reticulum)

10598. YDR246W_ER no real function4
   YDR246W_misf_G2 -> YDR246W_misf_G3  (endoplasmic reticulum)

10599. YDR246W_GPImisfoldII
   YDR246W_misf_G3 -> YDR246W_misf_G4  (endoplasmic reticulum)

10600. YDR246W_Survaliancecplx formation of misfoled protein_Yos9p_Hrd3p_Hrd1p_Usa1p_Der1p
   YDR246W_misf_G4 -> YDR246W_misf_G5  (endoplasmic reticulum)

10601. YDR246W_cycle_accumulation
   YDR246W_misf -> YDR246W_misf2  (endoplasmic reticulum)

10602. YDR246W cycle accumulation sec acc kar2p complex
   60 H2O + 60 ATP + YDR246W_misf2 -> 60 H+ + 60 phosphate + 60 ADP + YDR246W_misfolding_acc  (endoplasmic reticulum)

10603. YDR246W ERAD sec Dsk2p Rad23p Uba1p complex
   YDR246W_misf_G6 -> YDR246W_misfolding  (cytoplasm)

10604. YDR246W_degradation_misfolding_c
   YDR246W_misfolding -> YDR246W_subunit  (cytoplasm)

10605. r_YDR246W_subunit_degradation
   284 H2O + 284 ATP + YDR246W_subunit -> 284 H+ + 284 phosphate + 9 L-glutamate + 9 L-methionine + 9 L-alanine + 13 L-glutamine + 284 ADP + 11 L-aspartate + 11 L-glycine + 8 L-arginine + 20 L-asparagine + 18 L-serine + 2 L-cysteine + 2 L-histidine + 15 L-isoleucine + 10 L-proline + 18 L-threonine + L-tryptophan + 9 L-tyrosine + 19 L-leucine + 16 L-lysine + 11 L-phenylalanine + 9 L-valine  (cytoplasm)

10606. YDR246W_s_COPII_normal_ERGL1A_sec_Sec12p_Sar1p_Sec23p_Sec24p_Erv29p_Bet1p_Bos1p_complex Pre budding complex forming for soluble proteins
   H2O + GTP + YDR246W -> H+ + phosphate + GDP + YDR246W_COP_coated  (endoplasmic reticulum)

10607. YDR246W Mature
   YDR246W -> YDR246W_mature  (Golgi)

10608. YDR246W mature transportFromGolgiToOthercompartment
   YDR246W_mature -> YDR246W_folding  (Golgi)

10609. YDR292C ERAD misfold sec Kar2p complex
   16 H2O + 16 ATP + YDR292C -> 16 H+ + 16 phosphate + 16 ADP + YDR292C_misf  (endoplasmic reticulum)

10610. YDR292C_ERAD2B
   YDR292C_misf -> YDR292C_misf_G1  (endoplasmic reticulum)

10611. YDR292C_ER no real function3
   YDR292C_misf_G1 -> YDR292C_misf_G2  (endoplasmic reticulum)

10612. YDR292C_ER no real function4
   YDR292C_misf_G2 -> YDR292C_misf_G3  (endoplasmic reticulum)

10613. YDR292C_GPImisfoldII
   YDR292C_misf_G3 -> YDR292C_misf_G4  (endoplasmic reticulum)

10614. YDR292C_Survaliancecplx formation of misfoled protein_Yos9p_Hrd3p_Hrd1p_Usa1p_Der1p
   YDR292C_misf_G4 -> YDR292C_misf_G5  (endoplasmic reticulum)

10615. YDR292C_cycle_accumulation
   YDR292C_misf -> YDR292C_misf2  (endoplasmic reticulum)

10616. YDR292C cycle accumulation sec acc kar2p complex
   160 H2O + 160 ATP + YDR292C_misf2 -> 160 H+ + 160 phosphate + 160 ADP + YDR292C_misfolding_acc  (endoplasmic reticulum)

10617. YDR292C ERAD sec Dsk2p Rad23p Uba1p complex
   YDR292C_misf_G6 -> YDR292C_misfolding  (cytoplasm)

10618. YDR292C_degradation_misfolding_c
   YDR292C_misfolding -> YDR292C_subunit  (cytoplasm)

10619. r_YDR292C_subunit_degradation
   780 H2O + 780 ATP + YDR292C_subunit -> 780 H+ + 780 phosphate + 33 L-glutamate + 11 L-methionine + 31 L-alanine + 31 L-glutamine + 780 ADP + 41 L-aspartate + 42 L-glycine + 19 L-arginine + 45 L-asparagine + 52 L-serine + 3 L-cysteine + 13 L-histidine + 30 L-isoleucine + 12 L-proline + 40 L-threonine + 5 L-tryptophan + 13 L-tyrosine + 57 L-leucine + 54 L-lysine + 28 L-phenylalanine + 41 L-valine  (cytoplasm)

10620. YDR292C_s_COPII_normal_ERGL1A_sec_Sec12p_Sar1p_Sec23p_Sec24p_Erv29p_Bet1p_Bos1p_complex Pre budding complex forming for soluble proteins
   H2O + GTP + YDR292C -> H+ + phosphate + GDP + YDR292C_COP_coated  (endoplasmic reticulum)

10621. YDR292C Mature
   YDR292C -> YDR292C_mature  (Golgi)

10622. YDR331W_DSB_PDI_BIP_NEFS_complex Formation of folding complex with Kar2ATP and disulfide bond formation
   10.3 H2O + 10.3 ATP + YDR331W -> 10.3 H+ + 10.3 phosphate + 10.3 ADP + YDR331W_Kar2ATPcplx  (endoplasmic reticulum)

10623. YDR331W_DSB_GPI_removal of the unsaturated acyl chain at the sn-2 position of diacylglycerol to form lyso-GPI_Per1p
   H2O + YDR331W_DSB_GPI_G2 -> oleate + YDR331W_DSB_GPI_G3  (endoplasmic reticulum)

10624. YDR331W_DSB_GPI_C26 saturated acyl chain is transferred to the sn-2 position_Gup1p
   hexacosanoyl-CoA + YDR331W_DSB_GPI_G3 -> H+ + coenzyme A + YDR331W_DSB_GPI_G4  (endoplasmic reticulum)

10625. YDR331W_degradation_misfolding_c
   YDR331W_misfolding -> YDR331W_subunit  (cytoplasm)

10626. r_YDR331W_subunit_degradation
   505 H2O + 505 ATP + YDR331W_subunit -> 505 H+ + 505 phosphate + 21 L-glutamate + 10 L-methionine + 21 L-alanine + 11 L-glutamine + 505 ADP + 37 L-aspartate + 11 L-glycine + 15 L-arginine + 29 L-asparagine + 33 L-serine + 4 L-cysteine + 13 L-histidine + 28 L-isoleucine + 7 L-proline + 27 L-threonine + 4 L-tryptophan + 19 L-tyrosine + 31 L-leucine + 20 L-lysine + 24 L-phenylalanine + 25 L-valine  (cytoplasm)

10627. YDR331W DSB GPI G6 M8 GLNG Golgi N linked glycosylation I sec Och1p complex
   2 GDP-alpha-D-mannose + YDR331W_DSB_GPI_G6_M8 -> 2 GDP + YDR331W_DSB_GPI_G6_M8_GNG_G1  (Golgi)

10628. YDR331W DSB GPI G6 M8 GLNG Golgi N linked glycosylation II sec MPOLI complex
   18 GDP-alpha-D-mannose + YDR331W_DSB_GPI_G6_M8_GNG_G1 -> 18 GDP + YDR331W_DSB_GPI_G6_M8_GNG_G2  (Golgi)

10629. YDR331W DSB GPI G6 M8 GLNG Golgi N linked glycosylation III sec MPoLII complex
   60 GDP-alpha-D-mannose + YDR331W_DSB_GPI_G6_M8_GNG_G2 -> 60 GDP + YDR331W_DSB_GPI_G6_M8_GNG_G3  (Golgi)

10630. YDR331W DSB GPI G6 M8 GLNG Golgi N linked glycosylation II sec Mnn1p Mnn2p Mnn5p complex
   2 GDP-alpha-D-mannose + YDR331W_DSB_GPI_G6_M8_GNG_G3 -> 2 GDP + YDR331W_DSB_GPI_G6_M8_GNG_G4  (Golgi)

10631. YDR331W_DSB_GPI_G6_M8_GNG_G4 Mature
   YDR331W_DSB_GPI_G6_M8_GNG_G4 -> YDR331W_DSB_GPI_G6_M8_GNG_G4_mature  (Golgi)

10632. YDR358W ERAD misfold sec Kar2p complex
   14 H2O + 14 ATP + YDR358W -> 14 H+ + 14 phosphate + 14 ADP + YDR358W_misf  (endoplasmic reticulum)

10633. YDR358W_ERAD2B
   YDR358W_misf -> YDR358W_misf_G1  (endoplasmic reticulum)

10634. YDR358W_ER no real function3
   YDR358W_misf_G1 -> YDR358W_misf_G2  (endoplasmic reticulum)

10635. YDR358W_ER no real function4
   YDR358W_misf_G2 -> YDR358W_misf_G3  (endoplasmic reticulum)

10636. YDR358W_GPImisfoldII
   YDR358W_misf_G3 -> YDR358W_misf_G4  (endoplasmic reticulum)

10637. YDR358W_Survaliancecplx formation of misfoled protein_Yos9p_Hrd3p_Hrd1p_Usa1p_Der1p
   YDR358W_misf_G4 -> YDR358W_misf_G5  (endoplasmic reticulum)

10638. YDR358W_cycle_accumulation
   YDR358W_misf -> YDR358W_misf2  (endoplasmic reticulum)

10639. YDR358W cycle accumulation sec acc kar2p complex
   140 H2O + 140 ATP + YDR358W_misf2 -> 140 H+ + 140 phosphate + 140 ADP + YDR358W_misfolding_acc  (endoplasmic reticulum)

10640. YDR358W ERAD sec Dsk2p Rad23p Uba1p complex
   YDR358W_misf_G6 -> YDR358W_misfolding  (cytoplasm)

10641. YDR358W_degradation_misfolding_c
   YDR358W_misfolding -> YDR358W_subunit  (cytoplasm)

10642. r_YDR358W_subunit_degradation
   724 H2O + 724 ATP + YDR358W_subunit -> 724 H+ + 724 phosphate + 41 L-glutamate + 10 L-methionine + 33 L-alanine + 28 L-glutamine + 724 ADP + 41 L-aspartate + 22 L-glycine + 22 L-arginine + 34 L-asparagine + 55 L-serine + 4 L-cysteine + 6 L-histidine + 31 L-isoleucine + 29 L-proline + 27 L-threonine + 2 L-tryptophan + 14 L-tyrosine + 70 L-leucine + 50 L-lysine + 14 L-phenylalanine + 25 L-valine  (cytoplasm)

10643. YDR358W_s_COPII_normal_ERGL1A_sec_Sec12p_Sar1p_Sec23p_Sec24p_Erv29p_Bet1p_Bos1p_complex Pre budding complex forming for soluble proteins
   H2O + GTP + YDR358W -> H+ + phosphate + GDP + YDR358W_COP_coated  (endoplasmic reticulum)

10644. YDR358W Mature
   YDR358W -> YDR358W_mature  (Golgi)

10645. YDR358W mature transportFromGolgiToOthercompartment
   YDR358W_mature -> YDR358W_folding  (Golgi)

10646. YDR434W_GPI_the luminal part of the protein is attached to a GPI anchor via a phosphoethanolaminethe luminal part of the protein is attached to a GPI anchor via a phosphoethanolamine_GPIR_complex
   6-O-2-O-((2-aminoethyl)phosphoryl)-alpha-D-mannosyl-(1-2)-{alpha-D-mannosyl-2-O-((2-aminoethyl)phosphoryl)-(1-2)-alpha-D-mannosyl-(1-6)-2-O-((2-aminoethyl)phosphoryl)-alpha-D-mannosyl-(1-4)-alpha-D-glucosaminyl}-O-acyl-1-phosphatidyl-1D-myo-inositol + YDR434W -> H2O + YDR434W_GPI_G1  (endoplasmic reticulum)

10647. YDR434W_GPI_removal of the unsaturated acyl chain at the sn-2 position of diacylglycerol to form lyso-GPI_Per1p
   H2O + YDR434W_GPI_G2 -> oleate + YDR434W_GPI_G3  (endoplasmic reticulum)

10648. YDR434W_GPI_C26 saturated acyl chain is transferred to the sn-2 position_Gup1p
   hexacosanoyl-CoA + YDR434W_GPI_G3 -> H+ + coenzyme A + YDR434W_GPI_G4  (endoplasmic reticulum)

10649. YDR434W_degradation_misfolding_c
   YDR434W_misfolding -> YDR434W_subunit  (cytoplasm)

10650. r_YDR434W_subunit_degradation
   666 H2O + 666 ATP + YDR434W_subunit -> 666 H+ + 666 phosphate + 34 L-glutamate + 11 L-methionine + 23 L-alanine + 24 L-glutamine + 666 ADP + 33 L-aspartate + 21 L-glycine + 10 L-arginine + 33 L-asparagine + 42 L-serine + 3 L-cysteine + 13 L-histidine + 32 L-isoleucine + 25 L-proline + 30 L-threonine + 9 L-tryptophan + 21 L-tyrosine + 63 L-leucine + 24 L-lysine + 25 L-phenylalanine + 38 L-valine  (cytoplasm)

10651. YDR434W GPI G6 M8 GLNG Golgi N linked glycosylation I sec Och1p complex
   5 GDP-alpha-D-mannose + YDR434W_GPI_G6_M8 -> 5 GDP + YDR434W_GPI_G6_M8_GNG_G1  (Golgi)

10652. YDR434W GPI G6 M8 GLNG Golgi N linked glycosylation II sec MPOLI complex
   45 GDP-alpha-D-mannose + YDR434W_GPI_G6_M8_GNG_G1 -> 45 GDP + YDR434W_GPI_G6_M8_GNG_G2  (Golgi)

10653. YDR434W GPI G6 M8 GLNG Golgi N linked glycosylation III sec MPoLII complex
   150 GDP-alpha-D-mannose + YDR434W_GPI_G6_M8_GNG_G2 -> 150 GDP + YDR434W_GPI_G6_M8_GNG_G3  (Golgi)

10654. YDR434W GPI G6 M8 GLNG Golgi N linked glycosylation II sec Mnn1p Mnn2p Mnn5p complex
   5 GDP-alpha-D-mannose + YDR434W_GPI_G6_M8_GNG_G3 -> 5 GDP + YDR434W_GPI_G6_M8_GNG_G4  (Golgi)

10655. YDR434W_GPI_G6_M8_GNG_G4 Mature
   YDR434W_GPI_G6_M8_GNG_G4 -> YDR434W_GPI_G6_M8_GNG_G4_mature  (Golgi)

10656. YDR472W ERAD misfold sec Kar2p complex
   7 H2O + 7 ATP + YDR472W -> 7 H+ + 7 phosphate + 7 ADP + YDR472W_misf  (endoplasmic reticulum)

10657. YDR472W_ERAD2B
   YDR472W_misf -> YDR472W_misf_G1  (endoplasmic reticulum)

10658. YDR472W_ER no real function3
   YDR472W_misf_G1 -> YDR472W_misf_G2  (endoplasmic reticulum)

10659. YDR472W_ER no real function4
   YDR472W_misf_G2 -> YDR472W_misf_G3  (endoplasmic reticulum)

10660. YDR472W_GPImisfoldII
   YDR472W_misf_G3 -> YDR472W_misf_G4  (endoplasmic reticulum)

10661. YDR472W_Survaliancecplx formation of misfoled protein_Yos9p_Hrd3p_Hrd1p_Usa1p_Der1p
   YDR472W_misf_G4 -> YDR472W_misf_G5  (endoplasmic reticulum)

10662. YDR472W_cycle_accumulation
   YDR472W_misf -> YDR472W_misf2  (endoplasmic reticulum)

10663. YDR472W cycle accumulation sec acc kar2p complex
   70 H2O + 70 ATP + YDR472W_misf2 -> 70 H+ + 70 phosphate + 70 ADP + YDR472W_misfolding_acc  (endoplasmic reticulum)

10664. YDR472W ERAD sec Dsk2p Rad23p Uba1p complex
   YDR472W_misf_G6 -> YDR472W_misfolding  (cytoplasm)

10665. YDR472W_degradation_misfolding_c
   YDR472W_misfolding -> YDR472W_subunit  (cytoplasm)

10666. r_YDR472W_subunit_degradation
   367 H2O + 367 ATP + YDR472W_subunit -> 367 H+ + 367 phosphate + 16 L-glutamate + 8 L-methionine + 17 L-alanine + 17 L-glutamine + 367 ADP + 12 L-aspartate + 17 L-glycine + 17 L-arginine + 13 L-asparagine + 37 L-serine + 4 L-cysteine + 6 L-histidine + 17 L-isoleucine + 11 L-proline + 16 L-threonine + L-tryptophan + 10 L-tyrosine + 27 L-leucine + 11 L-lysine + 17 L-phenylalanine + 10 L-valine  (cytoplasm)

10667. YDR472W_s_COPII_normal_ERGL1A_sec_Sec12p_Sar1p_Sec23p_Sec24p_Erv29p_Bet1p_Bos1p_complex Pre budding complex forming for soluble proteins
   H2O + GTP + YDR472W -> H+ + phosphate + GDP + YDR472W_COP_coated  (endoplasmic reticulum)

10668. YDR472W Mature
   YDR472W -> YDR472W_mature  (Golgi)

10669. YDR472W mature transportFromGolgiToOthercompartment
   YDR472W_mature -> YDR472W_folding  (Golgi)

10670. YEL002C_degradation_misfolding_c
   YEL002C_misfolding -> YEL002C_subunit  (cytoplasm)

10671. r_YEL002C_subunit_degradation
   533 H2O + 533 ATP + YEL002C_subunit -> 533 H+ + 533 phosphate + 30 L-glutamate + 2 L-methionine + 15 L-alanine + 14 L-glutamine + 533 ADP + 22 L-aspartate + 21 L-glycine + 16 L-arginine + 26 L-asparagine + 41 L-serine + 3 L-cysteine + 8 L-histidine + 25 L-isoleucine + 16 L-proline + 26 L-threonine + 8 L-tryptophan + 20 L-tyrosine + 36 L-leucine + 28 L-lysine + 24 L-phenylalanine + 30 L-valine  (cytoplasm)

10672. YEL002C M8 GLNG Golgi N linked glycosylation I sec Och1p complex
   2 GDP-alpha-D-mannose + YEL002C_M8 -> 2 GDP + YEL002C_M8_GNG_G1  (Golgi)

10673. YEL002C M8 GLNG Golgi N linked glycosylation II sec MPOLI complex
   18 GDP-alpha-D-mannose + YEL002C_M8_GNG_G1 -> 18 GDP + YEL002C_M8_GNG_G2  (Golgi)

10674. YEL002C M8 GLNG Golgi N linked glycosylation III sec MPoLII complex
   60 GDP-alpha-D-mannose + YEL002C_M8_GNG_G2 -> 60 GDP + YEL002C_M8_GNG_G3  (Golgi)

10675. YEL002C M8 GLNG Golgi N linked glycosylation II sec Mnn1p Mnn2p Mnn5p complex
   2 GDP-alpha-D-mannose + YEL002C_M8_GNG_G3 -> 2 GDP + YEL002C_M8_GNG_G4  (Golgi)

10676. YEL002C_M8_GNG_G4 Mature
   YEL002C_M8_GNG_G4 -> YEL002C_M8_GNG_G4_mature  (Golgi)

10677. YEL036C ERAD misfold sec Kar2p complex
   13 H2O + 13 ATP + YEL036C -> 13 H+ + 13 phosphate + 13 ADP + YEL036C_misf  (endoplasmic reticulum)

10678. YEL036C_ERAD2B
   YEL036C_misf -> YEL036C_misf_G1  (endoplasmic reticulum)

10679. YEL036C_ER no real function3
   YEL036C_misf_G1 -> YEL036C_misf_G2  (endoplasmic reticulum)

10680. YEL036C_ER no real function4
   YEL036C_misf_G2 -> YEL036C_misf_G3  (endoplasmic reticulum)

10681. YEL036C_GPImisfoldII
   YEL036C_misf_G3 -> YEL036C_misf_G4  (endoplasmic reticulum)

10682. YEL036C sec Cue1p Ubc6p Ubc7p Hrd1p Hrd3p Der1p complex
   YEL036C_misf_G4 -> YEL036C_misf_G5  (endoplasmic reticulum)